Pool reactions in an organism or community that the file does not name
Subsystem of HepG2model_modified (SysBioChalmers/EnzymeConstrained_humanModels), a genome-scale metabolic model of an organism or community that the file does not name. It holds 22 reactions and 14 genes.

- 1-acylglycerol-VLDL pool + H2O → fatty acid-LD-TG1 pool + glycerol in the cytosol. HMR_0010 (EC 3.1.1.23), encoded by ABHD12 or ABHD6.
- 0.19 1,2-diacylglycerol-LD-TAG pool + 0.0014 1-acyl-PE pool + 0.0024 1-radyl-2-acyl-sn-glycero-3-phosphocholine + 0.0006 2-lysolecithin pool + 0.005 cholesterol + 0.34 cholesterol-ester pool + 0.005 fatty acid-LD-TG1 pool + 0.0008 O-1-alk-1-enyl-2-acyl-sn-glycero-3-phosphoethanolamine + 0.0092 PC-LD pool + 0.0034 PE-LD pool + 0.0016 PI pool + 0.0002 PS-LD pool + 0.0004 SM pool + 0.44 TAG-LD pool → lipid droplet in the cytosol. HMR_0031, encoded by PLIN3 or FITM1 or PLIN2 or BSCL2 or FITM2.
- lipid droplet → 0.19 1,2-diacylglycerol-LD-TAG pool + 0.0014 1-acyl-PE pool + 0.0024 1-radyl-2-acyl-sn-glycero-3-phosphocholine + 0.0006 2-lysolecithin pool + 0.005 cholesterol + 0.34 cholesterol-ester pool + 0.005 fatty acid-LD-TG1 pool + 0.0008 O-1-alk-1-enyl-2-acyl-sn-glycero-3-phosphoethanolamine + 0.0092 PC-LD pool + 0.0034 PE-LD pool + 0.0016 PI pool + 0.0002 PS-LD pool + 0.0004 SM pool + 0.44 TAG-LD pool in the cytosol. HMR_0032, encoded by PRKACA or PRKACB or FABP4 or PPP1CA or PPP1CC or PPP1CB.
- fatty acid-LD-TG1 pool → 0.0001 (10Z)-heptadecenoic acid + 0.0001 (11Z,14Z)-eicosadienoic acid + 0.0001 (11Z,14Z,17Z)-eicosatrienoic acid + 0.0001 (13Z)-eicosenoic acid + 0.0001 (13Z)-octadecenoic acid + 0.0001 (13Z,16Z)-docosadienoic acid + 0.0001 (4Z,7Z,10Z,13Z,16Z)-DPA + 0.0001 (6Z,9Z)-octadecadienoic acid + 0.0001 (6Z,9Z,12Z,15Z,18Z)-TPA + 0.0001 (6Z,9Z,12Z,15Z,18Z,21Z)-THA + 0.0001 (7Z)-octadecenoic acid + 0.0001 (7Z)-tetradecenoic acid + 0.0001 (9E)-tetradecenoic acid + 0.0001 (9Z,12Z,15Z,18Z)-TTA + 0.0001 (9Z,12Z,15Z,18Z,21Z)-TPA + 0.0001 10,13,16,19-docosatetraenoic acid + 0.0001 10,13,16-docosatriynoic acid + 0.0001 12,15,18,21-tetracosatetraenoic acid + 0.0001 13,16,19-docosatrienoic acid + 0.0001 7-palmitoleic acid + 0.0001 8,11-eicosadienoic acid + 0.0001 9-eicosenoic acid + 0.0001 9-heptadecylenic acid + 0.0001 adrenic acid + 0.0024 arachidonate + 0.0001 behenic acid + 0.0001 cerotic acid + 0.0001 cis-cetoleic acid + 0.0001 cis-erucic acid + 0.0001 cis-gondoic acid + 0.0208 cis-vaccenic acid + 0.0005 DHA + 0.0013 dihomo-gamma-linolenate + 0.0017 DPA + 0.0001 eicosanoate + 0.0001 elaidate + 0.0013 EPA + 0.0048 gamma-linolenate + 0.0001 henicosanoic acid + 0.0001 lauric acid + 0.0001 lignocerate + 0.0741 linoleate + 0.0037 linolenate + 0.0001 margaric acid + 0.0001 mead acid + 0.0096 myristic acid + 0.0001 nervonic acid + 0.0001 nonadecylic acid + 0.122 oleate + 0.0001 omega-3-arachidonic acid + 0.64 palmitate + 0.0286 palmitolate + 0.0001 pentadecylic acid + 0.0001 physeteric acid + 0.082 stearate + 0.0028 stearidonic acid + 0.0001 tricosanoic acid + 0.0001 tridecylic acid + 0.0001 ximenic acid in the cytosol. HMR_0685, no gene assigned.
- LDL → 680 cholesterol + 1515 cholesterol-ester pool + LDL remnant in the extracellular. HMR_0014 (EC 3.1.1.34), encoded by LPL.
- 0.0001 (10Z)-heptadecenoyl-CoA + 0.0001 (11Z)-docosenoyl-CoA + 0.0001 (11Z)-eicosenoyl-CoA + 0.0001 (11Z,14Z)-eicosadienoyl-CoA + 0.0001 (11Z,14Z,17Z)-eicosatrienoyl-CoA + 0.0001 (13Z)-docosenoyl-CoA + 0.0001 (13Z)-eicosenoyl-CoA + 0.0001 (13Z)-octadecenoyl-CoA + 0.0001 (13Z,16Z)-docosadienoyl-CoA + 0.0001 (15Z)-tetracosenoyl-CoA + 0.0008 (4Z,7Z,10Z,13Z,16Z)-docosapentaenoyl-CoA + 0.0268 (4Z,7Z,10Z,13Z,16Z,19Z)-docosahexaenoyl-CoA + 0.0001 (5Z,8Z,11Z)-eicosatrienoyl-CoA + 0.0068 (5Z,8Z,11Z,14Z,17Z)-eicosapentaenoyl-CoA + 0.0001 (6Z,9Z)-octadecadienoyl-CoA + 0.0024 (6Z,9Z,12Z,15Z)-octadecatetraenoyl-CoA + 0.0001 (6Z,9Z,12Z,15Z,18Z)-tetracosapentaenoyl-CoA + 0.0001 (6Z,9Z,12Z,15Z,18Z,21Z)-tetracosahexaenoyl-CoA + 0.0001 (7Z)-octadecenoyl-CoA + 0.0001 (7Z)-tetradecenoyl-CoA + 0.0008 (7Z,10Z,13Z,16Z)-docosatetraenoyl-CoA + 0.0053 (7Z,10Z,13Z,16Z,19Z)-docosapentaenoyl-CoA + 0.0001 (8Z,11Z)-eicosadienoyl-CoA + 0.0001 (8Z,11Z,14Z,17Z)-eicosatetraenoyl-CoA + 0.0001 (9E)-octadecenoyl-CoA + 0.0001 (9E)-tetradecenoyl-CoA + 0.0001 (9Z,12Z,15Z,18Z)-tetracosatetraenoyl-CoA + 0.0001 (9Z,12Z,15Z,18Z,21Z)-tetracosapentaenoyl-CoA + 0.0001 10,13,16,19-docosatetraenoyl-CoA + 0.0001 10,13,16-docosatrienoyl-CoA + 0.0001 12,15,18,21-tetracosatetraenoyl-CoA + 0.0001 13,16,19-docosatrienoyl-CoA + 0.0001 5-tetradecenoyl-CoA + 0.0288 7-hexadecenoyl-CoA + 0.0001 9-eicosenoyl-CoA + 0.0001 9-heptadecenoyl-CoA + 0.0544 arachidonyl-CoA + 0.0241 cis-vaccenoyl-CoA + 0.0091 dihomo-gamma-linolenoyl-CoA + 0.0001 docosanoyl-CoA + 0.0001 eicosanoyl-CoA + 0.0048 gamma-linolenoyl-CoA + 0.0001 heneicosanoyl-CoA + 0.0001 heptadecanoyl-CoA + 0.0001 hexacosanoyl-CoA + 0.0001 hexacosenoyl-CoA + 0.0001 lauroyl-CoA + 0.0031 linolenoyl-CoA + 0.16 linoleoyl-CoA + 0.0174 myristoyl-CoA + 0.0001 nonadecanoyl-CoA + 0.2632 oleoyl-CoA + 0.0001 palmitoleoyl-CoA + 0.27 palmitoyl-CoA + 0.0001 pentadecanoyl-CoA + 0.118 stearoyl-CoA + 0.0001 tetracosanoyl-CoA + 0.0001 tricosanoyl-CoA + 0.0001 tridecanoyl-CoA → acyl-CoA-CL pool in the cytosol. HMR_0545, no gene assigned.
- 0.0001 (10Z)-heptadecenoyl-CoA + 0.0001 (11Z)-docosenoyl-CoA + 0.0001 (11Z)-eicosenoyl-CoA + 0.0001 (11Z,14Z)-eicosadienoyl-CoA + 0.0001 (11Z,14Z,17Z)-eicosatrienoyl-CoA + 0.0001 (13Z)-docosenoyl-CoA + 0.0001 (13Z)-eicosenoyl-CoA + 0.0001 (13Z)-octadecenoyl-CoA + 0.0001 (13Z,16Z)-docosadienoyl-CoA + 0.0001 (15Z)-tetracosenoyl-CoA + 0.0016 (4Z,7Z,10Z,13Z,16Z)-docosapentaenoyl-CoA + 0.0081 (4Z,7Z,10Z,13Z,16Z,19Z)-docosahexaenoyl-CoA + 0.0001 (5Z,8Z,11Z)-eicosatrienoyl-CoA + 0.0003 (5Z,8Z,11Z,14Z,17Z)-eicosapentaenoyl-CoA + 0.0001 (6Z,9Z)-octadecadienoyl-CoA + 0.0025 (6Z,9Z,12Z,15Z)-octadecatetraenoyl-CoA + 0.0001 (6Z,9Z,12Z,15Z,18Z)-tetracosapentaenoyl-CoA + 0.0001 (6Z,9Z,12Z,15Z,18Z,21Z)-tetracosahexaenoyl-CoA + 0.0001 (7Z)-octadecenoyl-CoA + 0.0001 (7Z)-tetradecenoyl-CoA + 0.0032 (7Z,10Z,13Z,16Z)-docosatetraenoyl-CoA + 0.0018 (7Z,10Z,13Z,16Z,19Z)-docosapentaenoyl-CoA + 0.0001 (8Z,11Z)-eicosadienoyl-CoA + 0.0001 (8Z,11Z,14Z,17Z)-eicosatetraenoyl-CoA + 0.0001 (9E)-octadecenoyl-CoA + 0.0001 (9E)-tetradecenoyl-CoA + 0.0001 (9Z,12Z,15Z,18Z)-tetracosatetraenoyl-CoA + 0.0001 (9Z,12Z,15Z,18Z,21Z)-tetracosapentaenoyl-CoA + 0.0001 10,13,16,19-docosatetraenoyl-CoA + 0.0001 10,13,16-docosatrienoyl-CoA + 0.0001 12,15,18,21-tetracosatetraenoyl-CoA + 0.0001 13,16,19-docosatrienoyl-CoA + 0.0001 5-tetradecenoyl-CoA + 0.0229 7-hexadecenoyl-CoA + 0.0001 9-eicosenoyl-CoA + 0.0001 9-heptadecenoyl-CoA + 0.0521 arachidonyl-CoA + 0.0217 cis-vaccenoyl-CoA + 0.0023 dihomo-gamma-linolenoyl-CoA + 0.0001 docosanoyl-CoA + 0.0001 eicosanoyl-CoA + 0.003 gamma-linolenoyl-CoA + 0.0001 heneicosanoyl-CoA + 0.0001 heptadecanoyl-CoA + 0.0001 hexacosanoyl-CoA + 0.0001 hexacosenoyl-CoA + 0.0001 lauroyl-CoA + 0.0119 linolenoyl-CoA + 0.281 linoleoyl-CoA + 0.0024 myristoyl-CoA + 0.0001 nonadecanoyl-CoA + 0.4226 oleoyl-CoA + 0.0001 palmitoleoyl-CoA + 0.12 palmitoyl-CoA + 0.0001 pentadecanoyl-CoA + 0.0384 stearoyl-CoA + 0.0001 tetracosanoyl-CoA + 0.0001 tricosanoyl-CoA + 0.0001 tridecanoyl-CoA → acyl-CoA-LD-TG2 pool in the cytosol. HMR_0546, no gene assigned.
- 0.0001 (10Z)-heptadecenoyl-CoA + 0.0001 (11Z)-docosenoyl-CoA + 0.0001 (11Z)-eicosenoyl-CoA + 0.0001 (11Z,14Z)-eicosadienoyl-CoA + 0.0001 (11Z,14Z,17Z)-eicosatrienoyl-CoA + 0.0001 (13Z)-docosenoyl-CoA + 0.0001 (13Z)-eicosenoyl-CoA + 0.0001 (13Z)-octadecenoyl-CoA + 0.0001 (13Z,16Z)-docosadienoyl-CoA + 0.0001 (15Z)-tetracosenoyl-CoA + 0.0011 (4Z,7Z,10Z,13Z,16Z)-docosapentaenoyl-CoA + 0.0221 (4Z,7Z,10Z,13Z,16Z,19Z)-docosahexaenoyl-CoA + 0.0001 (5Z,8Z,11Z)-eicosatrienoyl-CoA + 0.0035 (5Z,8Z,11Z,14Z,17Z)-eicosapentaenoyl-CoA + 0.0001 (6Z,9Z)-octadecadienoyl-CoA + 0.0026 (6Z,9Z,12Z,15Z)-octadecatetraenoyl-CoA + 0.0001 (6Z,9Z,12Z,15Z,18Z)-tetracosapentaenoyl-CoA + 0.0001 (6Z,9Z,12Z,15Z,18Z,21Z)-tetracosahexaenoyl-CoA + 0.0001 (7Z)-octadecenoyl-CoA + 0.0001 (7Z)-tetradecenoyl-CoA + 0.0022 (7Z,10Z,13Z,16Z)-docosatetraenoyl-CoA + 0.0038 (7Z,10Z,13Z,16Z,19Z)-docosapentaenoyl-CoA + 0.0001 (8Z,11Z)-eicosadienoyl-CoA + 0.0001 (8Z,11Z,14Z,17Z)-eicosatetraenoyl-CoA + 0.0001 (9E)-octadecenoyl-CoA + 0.0001 (9E)-tetradecenoyl-CoA + 0.0001 (9Z,12Z,15Z,18Z)-tetracosatetraenoyl-CoA + 0.0001 (9Z,12Z,15Z,18Z,21Z)-tetracosapentaenoyl-CoA + 0.0001 10,13,16,19-docosatetraenoyl-CoA + 0.0001 10,13,16-docosatrienoyl-CoA + 0.0001 12,15,18,21-tetracosatetraenoyl-CoA + 0.0001 13,16,19-docosatrienoyl-CoA + 0.0001 5-tetradecenoyl-CoA + 0.014 7-hexadecenoyl-CoA + 0.0001 9-eicosenoyl-CoA + 0.0001 9-heptadecenoyl-CoA + 0.0264 arachidonyl-CoA + 0.0194 cis-vaccenoyl-CoA + 0.0141 dihomo-gamma-linolenoyl-CoA + 0.0001 docosanoyl-CoA + 0.0001 eicosanoyl-CoA + 0.0081 gamma-linolenoyl-CoA + 0.0001 heneicosanoyl-CoA + 0.0001 heptadecanoyl-CoA + 0.0001 hexacosanoyl-CoA + 0.0001 hexacosenoyl-CoA + 0.0001 lauroyl-CoA + 0.0023 linolenoyl-CoA + 0.278 linoleoyl-CoA + 0.003 myristoyl-CoA + 0.0001 nonadecanoyl-CoA + 0.4519 oleoyl-CoA + 0.0001 palmitoleoyl-CoA + 0.0849 palmitoyl-CoA + 0.0001 pentadecanoyl-CoA + 0.0584 stearoyl-CoA + 0.0001 tetracosanoyl-CoA + 0.0001 tricosanoyl-CoA + 0.0001 tridecanoyl-CoA → acyl-CoA-LD-TG3 pool in the cytosol. HMR_0547, no gene assigned.
- 0.0005 (10Z)-heptadecenoyl-CoA + 0.0005 (11Z)-docosenoyl-CoA + 0.0005 (11Z)-eicosenoyl-CoA + 0.0005 (11Z,14Z)-eicosadienoyl-CoA + 0.0005 (11Z,14Z,17Z)-eicosatrienoyl-CoA + 0.0005 (13Z)-docosenoyl-CoA + 0.0005 (13Z)-eicosenoyl-CoA + 0.0005 (13Z)-octadecenoyl-CoA + 0.0005 (13Z,16Z)-docosadienoyl-CoA + 0.0005 (15Z)-tetracosenoyl-CoA + 0.0039 (4Z,7Z,10Z,13Z,16Z)-docosapentaenoyl-CoA + 0.0252 (4Z,7Z,10Z,13Z,16Z,19Z)-docosahexaenoyl-CoA + 0.0005 (5Z,8Z,11Z)-eicosatrienoyl-CoA + 0.0109 (5Z,8Z,11Z,14Z,17Z)-eicosapentaenoyl-CoA + 0.0005 (6Z,9Z)-octadecadienoyl-CoA + 0.0026 (6Z,9Z,12Z,15Z)-octadecatetraenoyl-CoA + 0.0005 (6Z,9Z,12Z,15Z,18Z)-tetracosapentaenoyl-CoA + 0.0005 (6Z,9Z,12Z,15Z,18Z,21Z)-tetracosahexaenoyl-CoA + 0.0005 (7Z)-octadecenoyl-CoA + 0.0005 (7Z)-tetradecenoyl-CoA + 0.0011 (7Z,10Z,13Z,16Z)-docosatetraenoyl-CoA + 0.0056 (7Z,10Z,13Z,16Z,19Z)-docosapentaenoyl-CoA + 0.0005 (8Z,11Z)-eicosadienoyl-CoA + 0.0178 (8Z,11Z,14Z,17Z)-eicosatetraenoyl-CoA + 0.0005 (9E)-octadecenoyl-CoA + 0.0005 (9E)-tetradecenoyl-CoA + 0.0005 (9Z,12Z,15Z,18Z)-tetracosatetraenoyl-CoA + 0.0005 (9Z,12Z,15Z,18Z,21Z)-tetracosapentaenoyl-CoA + 0.0005 10,13,16,19-docosatetraenoyl-CoA + 0.0005 10,13,16-docosatrienoyl-CoA + 0.0005 12,15,18,21-tetracosatetraenoyl-CoA + 0.0005 13,16,19-docosatrienoyl-CoA + 0.0005 5-tetradecenoyl-CoA + 0.0105 7-hexadecenoyl-CoA + 0.0005 9-eicosenoyl-CoA + 0.0005 9-heptadecenoyl-CoA + 0.0709 arachidonyl-CoA + 0.0271 cis-vaccenoyl-CoA + 0.0228 dihomo-gamma-linolenoyl-CoA + 0.0005 docosanoyl-CoA + 0.0005 eicosanoyl-CoA + 0.0036 gamma-linolenoyl-CoA + 0.0005 heneicosanoyl-CoA + 0.0005 heptadecanoyl-CoA + 0.0005 hexacosanoyl-CoA + 0.0005 hexacosenoyl-CoA + 0.0005 lauroyl-CoA + 0.0047 linolenoyl-CoA + 0.2479 linoleoyl-CoA + 0.0054 myristoyl-CoA + 0.0005 nonadecanoyl-CoA + 0.1143 oleoyl-CoA + 0.0005 palmitoleoyl-CoA + 0.2781 palmitoyl-CoA + 0.0005 pentadecanoyl-CoA + 0.1271 stearoyl-CoA + 0.0005 tetracosanoyl-CoA + 0.0005 tricosanoyl-CoA + 0.0005 tridecanoyl-CoA → acyl-CoA-LD-PC pool in the cytosol. HMR_0548, no gene assigned.
- 0.0005 (10Z)-heptadecenoyl-CoA + 0.0005 (11Z)-docosenoyl-CoA + 0.0005 (11Z)-eicosenoyl-CoA + 0.0005 (11Z,14Z)-eicosadienoyl-CoA + 0.0005 (11Z,14Z,17Z)-eicosatrienoyl-CoA + 0.0005 (13Z)-docosenoyl-CoA + 0.0005 (13Z)-eicosenoyl-CoA + 0.0005 (13Z)-octadecenoyl-CoA + 0.0005 (13Z,16Z)-docosadienoyl-CoA + 0.0005 (15Z)-tetracosenoyl-CoA + 0.0052 (4Z,7Z,10Z,13Z,16Z)-docosapentaenoyl-CoA + 0.0459 (4Z,7Z,10Z,13Z,16Z,19Z)-docosahexaenoyl-CoA + 0.0005 (5Z,8Z,11Z)-eicosatrienoyl-CoA + 0.0221 (5Z,8Z,11Z,14Z,17Z)-eicosapentaenoyl-CoA + 0.0005 (6Z,9Z)-octadecadienoyl-CoA + 0.0025 (6Z,9Z,12Z,15Z)-octadecatetraenoyl-CoA + 0.0005 (6Z,9Z,12Z,15Z,18Z)-tetracosapentaenoyl-CoA + 0.0005 (6Z,9Z,12Z,15Z,18Z,21Z)-tetracosahexaenoyl-CoA + 0.0005 (7Z)-octadecenoyl-CoA + 0.0005 (7Z)-tetradecenoyl-CoA + 0.0007 (7Z,10Z,13Z,16Z)-docosatetraenoyl-CoA + 0.0067 (7Z,10Z,13Z,16Z,19Z)-docosapentaenoyl-CoA + 0.0005 (8Z,11Z)-eicosadienoyl-CoA + 0.0163 (8Z,11Z,14Z,17Z)-eicosatetraenoyl-CoA + 0.0005 (9E)-octadecenoyl-CoA + 0.0005 (9E)-tetradecenoyl-CoA + 0.0005 (9Z,12Z,15Z,18Z)-tetracosatetraenoyl-CoA + 0.0005 (9Z,12Z,15Z,18Z,21Z)-tetracosapentaenoyl-CoA + 0.0005 10,13,16,19-docosatetraenoyl-CoA + 0.0005 10,13,16-docosatrienoyl-CoA + 0.0005 12,15,18,21-tetracosatetraenoyl-CoA + 0.0005 13,16,19-docosatrienoyl-CoA + 0.0005 5-tetradecenoyl-CoA + 0.0327 7-hexadecenoyl-CoA + 0.0005 9-eicosenoyl-CoA + 0.0005 9-heptadecenoyl-CoA + 0.2125 arachidonyl-CoA + 0.0285 cis-vaccenoyl-CoA + 0.0411 dihomo-gamma-linolenoyl-CoA + 0.0005 docosanoyl-CoA + 0.0005 eicosanoyl-CoA + 0.0011 gamma-linolenoyl-CoA + 0.0005 heneicosanoyl-CoA + 0.0005 heptadecanoyl-CoA + 0.0005 hexacosanoyl-CoA + 0.0005 hexacosenoyl-CoA + 0.0005 lauroyl-CoA + 0.0166 linolenoyl-CoA + 0.1312 linoleoyl-CoA + 0.0319 myristoyl-CoA + 0.0005 nonadecanoyl-CoA + 0.0619 oleoyl-CoA + 0.0005 palmitoleoyl-CoA + 0.1243 palmitoyl-CoA + 0.0005 pentadecanoyl-CoA + 0.1983 stearoyl-CoA + 0.0005 tetracosanoyl-CoA + 0.0005 tricosanoyl-CoA + 0.0005 tridecanoyl-CoA → acyl-CoA-LD-PE pool in the cytosol. HMR_0549, no gene assigned.
- 0.0005 (10Z)-heptadecenoyl-CoA + 0.0005 (11Z)-docosenoyl-CoA + 0.0005 (11Z)-eicosenoyl-CoA + 0.0005 (11Z,14Z)-eicosadienoyl-CoA + 0.0005 (11Z,14Z,17Z)-eicosatrienoyl-CoA + 0.0005 (13Z)-docosenoyl-CoA + 0.0005 (13Z)-eicosenoyl-CoA + 0.0005 (13Z)-octadecenoyl-CoA + 0.0005 (13Z,16Z)-docosadienoyl-CoA + 0.0005 (15Z)-tetracosenoyl-CoA + 0.0055 (4Z,7Z,10Z,13Z,16Z)-docosapentaenoyl-CoA + 0.0931 (4Z,7Z,10Z,13Z,16Z,19Z)-docosahexaenoyl-CoA + 0.0005 (5Z,8Z,11Z)-eicosatrienoyl-CoA + 0.0286 (5Z,8Z,11Z,14Z,17Z)-eicosapentaenoyl-CoA + 0.0005 (6Z,9Z)-octadecadienoyl-CoA + 0.0025 (6Z,9Z,12Z,15Z)-octadecatetraenoyl-CoA + 0.0005 (6Z,9Z,12Z,15Z,18Z)-tetracosapentaenoyl-CoA + 0.0005 (6Z,9Z,12Z,15Z,18Z,21Z)-tetracosahexaenoyl-CoA + 0.0005 (7Z)-octadecenoyl-CoA + 0.0005 (7Z)-tetradecenoyl-CoA + 0.0043 (7Z,10Z,13Z,16Z)-docosatetraenoyl-CoA + 0.0329 (7Z,10Z,13Z,16Z,19Z)-docosapentaenoyl-CoA + 0.0005 (8Z,11Z)-eicosadienoyl-CoA + 0.0174 (8Z,11Z,14Z,17Z)-eicosatetraenoyl-CoA + 0.0005 (9E)-octadecenoyl-CoA + 0.0005 (9E)-tetradecenoyl-CoA + 0.0005 (9Z,12Z,15Z,18Z)-tetracosatetraenoyl-CoA + 0.0005 (9Z,12Z,15Z,18Z,21Z)-tetracosapentaenoyl-CoA + 0.0005 10,13,16,19-docosatetraenoyl-CoA + 0.0005 10,13,16-docosatrienoyl-CoA + 0.0005 12,15,18,21-tetracosatetraenoyl-CoA + 0.0005 13,16,19-docosatrienoyl-CoA + 0.0005 5-tetradecenoyl-CoA + 0.0058 7-hexadecenoyl-CoA + 0.0005 9-eicosenoyl-CoA + 0.0005 9-heptadecenoyl-CoA + 0.2005 arachidonyl-CoA + 0.0131 cis-vaccenoyl-CoA + 0.0089 dihomo-gamma-linolenoyl-CoA + 0.0005 docosanoyl-CoA + 0.0005 eicosanoyl-CoA + 0.0011 gamma-linolenoyl-CoA + 0.0005 heneicosanoyl-CoA + 0.0005 heptadecanoyl-CoA + 0.0005 hexacosanoyl-CoA + 0.0005 hexacosenoyl-CoA + 0.0005 lauroyl-CoA + 0.0035 linolenoyl-CoA + 0.0177 linoleoyl-CoA + 0.0055 myristoyl-CoA + 0.0005 nonadecanoyl-CoA + 0.0323 oleoyl-CoA + 0.0005 palmitoleoyl-CoA + 0.0337 palmitoyl-CoA + 0.0005 pentadecanoyl-CoA + 0.4731 stearoyl-CoA + 0.0005 tetracosanoyl-CoA + 0.0005 tricosanoyl-CoA + 0.0005 tridecanoyl-CoA → acyl-CoA-LD-PS pool in the cytosol. HMR_0550, no gene assigned.
- 0.0005 (10Z)-heptadecenoyl-CoA + 0.0005 (11Z)-docosenoyl-CoA + 0.0005 (11Z)-eicosenoyl-CoA + 0.0005 (11Z,14Z)-eicosadienoyl-CoA + 0.0005 (11Z,14Z,17Z)-eicosatrienoyl-CoA + 0.0005 (13Z)-docosenoyl-CoA + 0.0005 (13Z)-eicosenoyl-CoA + 0.0005 (13Z)-octadecenoyl-CoA + 0.0005 (13Z,16Z)-docosadienoyl-CoA + 0.0005 (15Z)-tetracosenoyl-CoA + 0.0124 (4Z,7Z,10Z,13Z,16Z)-docosapentaenoyl-CoA + 0.0269 (4Z,7Z,10Z,13Z,16Z,19Z)-docosahexaenoyl-CoA + 0.0005 (5Z,8Z,11Z)-eicosatrienoyl-CoA + 0.0043 (5Z,8Z,11Z,14Z,17Z)-eicosapentaenoyl-CoA + 0.0005 (6Z,9Z)-octadecadienoyl-CoA + 0.0027 (6Z,9Z,12Z,15Z)-octadecatetraenoyl-CoA + 0.0005 (6Z,9Z,12Z,15Z,18Z)-tetracosapentaenoyl-CoA + 0.0005 (6Z,9Z,12Z,15Z,18Z,21Z)-tetracosahexaenoyl-CoA + 0.0005 (7Z)-octadecenoyl-CoA + 0.0005 (7Z)-tetradecenoyl-CoA + 0.0031 (7Z,10Z,13Z,16Z)-docosatetraenoyl-CoA + 0.0101 (7Z,10Z,13Z,16Z,19Z)-docosapentaenoyl-CoA + 0.0005 (8Z,11Z)-eicosadienoyl-CoA + 0.0179 (8Z,11Z,14Z,17Z)-eicosatetraenoyl-CoA + 0.0005 (9E)-octadecenoyl-CoA + 0.0005 (9E)-tetradecenoyl-CoA + 0.0005 (9Z,12Z,15Z,18Z)-tetracosatetraenoyl-CoA + 0.0005 (9Z,12Z,15Z,18Z,21Z)-tetracosapentaenoyl-CoA + 0.0005 10,13,16,19-docosatetraenoyl-CoA + 0.0005 10,13,16-docosatrienoyl-CoA + 0.0005 12,15,18,21-tetracosatetraenoyl-CoA + 0.0005 13,16,19-docosatrienoyl-CoA + 0.0005 5-tetradecenoyl-CoA + 0.0053 7-hexadecenoyl-CoA + 0.0005 9-eicosenoyl-CoA + 0.0005 9-heptadecenoyl-CoA + 0.2118 arachidonyl-CoA + 0.0266 cis-vaccenoyl-CoA + 0.0228 dihomo-gamma-linolenoyl-CoA + 0.0005 docosanoyl-CoA + 0.0005 eicosanoyl-CoA + 0.0012 gamma-linolenoyl-CoA + 0.0005 heneicosanoyl-CoA + 0.0005 heptadecanoyl-CoA + 0.0005 hexacosanoyl-CoA + 0.0005 hexacosenoyl-CoA + 0.0005 lauroyl-CoA + 0.0019 linolenoyl-CoA + 0.0678 linoleoyl-CoA + 0.0056 myristoyl-CoA + 0.0005 nonadecanoyl-CoA + 0.136 oleoyl-CoA + 0.0005 palmitoleoyl-CoA + 0.0678 palmitoyl-CoA + 0.0005 pentadecanoyl-CoA + 0.3553 stearoyl-CoA + 0.0005 tetracosanoyl-CoA + 0.0005 tricosanoyl-CoA + 0.0005 tridecanoyl-CoA → acyl-CoA-LD-PI pool in the cytosol. HMR_0551, no gene assigned.
- 0.0001 (10Z)-heptadecenoyl-CoA + 0.0001 (11Z)-docosenoyl-CoA + 0.0001 (11Z)-eicosenoyl-CoA + 0.0001 (11Z,14Z)-eicosadienoyl-CoA + 0.0001 (11Z,14Z,17Z)-eicosatrienoyl-CoA + 0.0001 (13Z)-docosenoyl-CoA + 0.0001 (13Z)-eicosenoyl-CoA + 0.0001 (13Z)-octadecenoyl-CoA + 0.0001 (13Z,16Z)-docosadienoyl-CoA + 0.0001 (15Z)-tetracosenoyl-CoA + 0.0016 (4Z,7Z,10Z,13Z,16Z)-docosapentaenoyl-CoA + 0.0081 (4Z,7Z,10Z,13Z,16Z,19Z)-docosahexaenoyl-CoA + 0.0001 (5Z,8Z,11Z)-eicosatrienoyl-CoA + 0.0003 (5Z,8Z,11Z,14Z,17Z)-eicosapentaenoyl-CoA + 0.0001 (6Z,9Z)-octadecadienoyl-CoA + 0.0025 (6Z,9Z,12Z,15Z)-octadecatetraenoyl-CoA + 0.0001 (6Z,9Z,12Z,15Z,18Z)-tetracosapentaenoyl-CoA + 0.0001 (6Z,9Z,12Z,15Z,18Z,21Z)-tetracosahexaenoyl-CoA + 0.0001 (7Z)-octadecenoyl-CoA + 0.0001 (7Z)-tetradecenoyl-CoA + 0.0032 (7Z,10Z,13Z,16Z)-docosatetraenoyl-CoA + 0.0018 (7Z,10Z,13Z,16Z,19Z)-docosapentaenoyl-CoA + 0.0001 (8Z,11Z)-eicosadienoyl-CoA + 0.0001 (8Z,11Z,14Z,17Z)-eicosatetraenoyl-CoA + 0.0001 (9E)-octadecenoyl-CoA + 0.0001 (9E)-tetradecenoyl-CoA + 0.0001 (9Z,12Z,15Z,18Z)-tetracosatetraenoyl-CoA + 0.0001 (9Z,12Z,15Z,18Z,21Z)-tetracosapentaenoyl-CoA + 0.0001 10,13,16,19-docosatetraenoyl-CoA + 0.0001 10,13,16-docosatrienoyl-CoA + 0.0001 12,15,18,21-tetracosatetraenoyl-CoA + 0.0001 13,16,19-docosatrienoyl-CoA + 0.0001 5-tetradecenoyl-CoA + 0.0229 7-hexadecenoyl-CoA + 0.0001 9-eicosenoyl-CoA + 0.0001 9-heptadecenoyl-CoA + 0.0521 arachidonyl-CoA + 0.0217 cis-vaccenoyl-CoA + 0.0023 dihomo-gamma-linolenoyl-CoA + 0.0001 docosanoyl-CoA + 0.0001 eicosanoyl-CoA + 0.003 gamma-linolenoyl-CoA + 0.0001 heneicosanoyl-CoA + 0.0001 heptadecanoyl-CoA + 0.0001 hexacosanoyl-CoA + 0.0001 hexacosenoyl-CoA + 0.0001 lauroyl-CoA + 0.0119 linolenoyl-CoA + 0.281 linoleoyl-CoA + 0.0024 myristoyl-CoA + 0.0001 nonadecanoyl-CoA + 0.4226 oleoyl-CoA + 0.0001 palmitoleoyl-CoA + 0.12 palmitoyl-CoA + 0.0001 pentadecanoyl-CoA + 0.0384 stearoyl-CoA + 0.0001 tetracosanoyl-CoA + 0.0001 tricosanoyl-CoA + 0.0001 tridecanoyl-CoA → acyl-CoA-bile-PC pool in the cytosol. HMR_0553, no gene assigned.
- 0.0005 1-acylglycerol-3P-10,13,16,19-doco + 0.0005 1-acylglycerol-3P-10,13,16-docosa + 0.0005 1-acylglycerol-3P-10-heptade + 0.0005 1-acylglycerol-3P-11,14,17-eico + 0.0005 1-acylglycerol-3P-11,14-eicosa + 0.0005 1-acylglycerol-3P-11-docose + 0.0005 1-acylglycerol-3P-11-eico + 0.0005 1-acylglycerol-3P-12,15,18,21-tetra + 0.0005 1-acylglycerol-3P-13,16,19-doco + 0.0005 1-acylglycerol-3P-13,16-docosa + 0.0005 1-acylglycerol-3P-13-docose + 0.0005 1-acylglycerol-3P-13-eicose + 0.0005 1-acylglycerol-3P-13-octade + 0.0005 1-acylglycerol-3P-15-tetra + 0.0252 1-acylglycerol-3P-4,7,10,13,16,19-doco + 0.0039 1-acylglycerol-3P-4,7,10,13,16-docosa + 0.0109 1-acylglycerol-3P-5,8,11,14,17-eico + 0.0005 1-acylglycerol-3P-5,8,11-eico + 0.0005 1-acylglycerol-3P-5-tetrade + 0.0005 1-acylglycerol-3P-6,9,12,15,18,21-tetra + 0.0005 1-acylglycerol-3P-6,9,12,15,18-tetraco + 0.0026 1-acylglycerol-3P-6,9,12,15-octa + 0.0005 1-acylglycerol-3P-6,9-octa + 0.0056 1-acylglycerol-3P-7,10,13,16,19-docosa + 0.0011 1-acylglycerol-3P-7,10,13,16-docosa + 0.0105 1-acylglycerol-3P-7-hexade + 0.0005 1-acylglycerol-3P-7-octade + 0.0005 1-acylglycerol-3P-7-tetrade + 0.0178 1-acylglycerol-3P-8,11,14,17-eico + 0.0005 1-acylglycerol-3P-8,11-eico + 0.0005 1-acylglycerol-3P-9,12,15,18,21-tetra + 0.0005 1-acylglycerol-3P-9,12,15,18-tetraco + 0.0005 1-acylglycerol-3P-9-eicose + 0.0005 1-acylglycerol-3P-9-heptade + 0.0005 1-acylglycerol-3P-9-octade + 0.0005 1-acylglycerol-3P-9-tetrade + 0.0709 1-acylglycerol-3P-arach + 0.0271 1-acylglycerol-3P-cis-vac + 0.0228 1-acylglycerol-3P-dihomo-gamma + 0.0005 1-acylglycerol-3P-docosa + 0.0005 1-acylglycerol-3P-eico + 0.0036 1-acylglycerol-3P-gamma-lin + 0.0005 1-acylglycerol-3P-heneico + 0.0005 1-acylglycerol-3P-heptade + 0.0005 1-acylglycerol-3P-hexacosa + 0.0005 1-acylglycerol-3P-hexecose + 0.0005 1-acylglycerol-3P-laur + 0.2479 1-acylglycerol-3P-lin + 0.0047 1-acylglycerol-3P-linolen + 0.0054 1-acylglycerol-3P-myrist + 0.0005 1-acylglycerol-3P-nanode + 0.1143 1-acylglycerol-3P-ol + 0.2781 1-acylglycerol-3P-palm + 0.0005 1-acylglycerol-3P-palmn + 0.0005 1-acylglycerol-3P-pentade + 0.1271 1-acylglycerol-3P-stea + 0.0005 1-acylglycerol-3P-tetraco + 0.0005 1-acylglycerol-3P-trico + 0.0005 1-acylglycerol-3P-tridec → 1-acylglycerol-3P-LD-PC pool in the cytosol. HMR_0556, no gene assigned.
- 0.0005 1-acylglycerol-3P-10,13,16,19-doco + 0.0005 1-acylglycerol-3P-10,13,16-docosa + 0.0005 1-acylglycerol-3P-10-heptade + 0.0005 1-acylglycerol-3P-11,14,17-eico + 0.0005 1-acylglycerol-3P-11,14-eicosa + 0.0005 1-acylglycerol-3P-11-docose + 0.0005 1-acylglycerol-3P-11-eico + 0.0005 1-acylglycerol-3P-12,15,18,21-tetra + 0.0005 1-acylglycerol-3P-13,16,19-doco + 0.0005 1-acylglycerol-3P-13,16-docosa + 0.0005 1-acylglycerol-3P-13-docose + 0.0005 1-acylglycerol-3P-13-eicose + 0.0005 1-acylglycerol-3P-13-octade + 0.0005 1-acylglycerol-3P-15-tetra + 0.0269 1-acylglycerol-3P-4,7,10,13,16,19-doco + 0.0124 1-acylglycerol-3P-4,7,10,13,16-docosa + 0.0043 1-acylglycerol-3P-5,8,11,14,17-eico + 0.0005 1-acylglycerol-3P-5,8,11-eico + 0.0005 1-acylglycerol-3P-5-tetrade + 0.0005 1-acylglycerol-3P-6,9,12,15,18,21-tetra + 0.0005 1-acylglycerol-3P-6,9,12,15,18-tetraco + 0.0027 1-acylglycerol-3P-6,9,12,15-octa + 0.0005 1-acylglycerol-3P-6,9-octa + 0.0101 1-acylglycerol-3P-7,10,13,16,19-docosa + 0.0031 1-acylglycerol-3P-7,10,13,16-docosa + 0.0053 1-acylglycerol-3P-7-hexade + 0.0005 1-acylglycerol-3P-7-octade + 0.0005 1-acylglycerol-3P-7-tetrade + 0.0179 1-acylglycerol-3P-8,11,14,17-eico + 0.0005 1-acylglycerol-3P-8,11-eico + 0.0005 1-acylglycerol-3P-9,12,15,18,21-tetra + 0.0005 1-acylglycerol-3P-9,12,15,18-tetraco + 0.0005 1-acylglycerol-3P-9-eicose + 0.0005 1-acylglycerol-3P-9-heptade + 0.0005 1-acylglycerol-3P-9-octade + 0.0005 1-acylglycerol-3P-9-tetrade + 0.2118 1-acylglycerol-3P-arach + 0.0266 1-acylglycerol-3P-cis-vac + 0.0228 1-acylglycerol-3P-dihomo-gamma + 0.0005 1-acylglycerol-3P-docosa + 0.0005 1-acylglycerol-3P-eico + 0.0012 1-acylglycerol-3P-gamma-lin + 0.0005 1-acylglycerol-3P-heneico + 0.0005 1-acylglycerol-3P-heptade + 0.0005 1-acylglycerol-3P-hexacosa + 0.0005 1-acylglycerol-3P-hexecose + 0.0005 1-acylglycerol-3P-laur + 0.0678 1-acylglycerol-3P-lin + 0.0019 1-acylglycerol-3P-linolen + 0.0056 1-acylglycerol-3P-myrist + 0.0005 1-acylglycerol-3P-nanode + 0.136 1-acylglycerol-3P-ol + 0.0678 1-acylglycerol-3P-palm + 0.0005 1-acylglycerol-3P-palmn + 0.0005 1-acylglycerol-3P-pentade + 0.3553 1-acylglycerol-3P-stea + 0.0005 1-acylglycerol-3P-tetraco + 0.0005 1-acylglycerol-3P-trico + 0.0005 1-acylglycerol-3P-tridec → 1-acylglycerol-3P-LD-PI pool in the cytosol. HMR_0559, no gene assigned.
- 0.002 1-acylglycerol-3P-10,13,16,19-doco + 0.002 1-acylglycerol-3P-10,13,16-docosa + 0.002 1-acylglycerol-3P-10-heptade + 0.002 1-acylglycerol-3P-11,14,17-eico + 0.002 1-acylglycerol-3P-11,14-eicosa + 0.002 1-acylglycerol-3P-11-docose + 0.002 1-acylglycerol-3P-11-eico + 0.002 1-acylglycerol-3P-12,15,18,21-tetra + 0.002 1-acylglycerol-3P-13,16,19-doco + 0.002 1-acylglycerol-3P-13,16-docosa + 0.002 1-acylglycerol-3P-13-docose + 0.002 1-acylglycerol-3P-13-eicose + 0.002 1-acylglycerol-3P-13-octade + 0.002 1-acylglycerol-3P-15-tetra + 0.003 1-acylglycerol-3P-4,7,10,13,16,19-doco + 0.002 1-acylglycerol-3P-4,7,10,13,16-docosa + 0.0068 1-acylglycerol-3P-5,8,11,14,17-eico + 0.002 1-acylglycerol-3P-5,8,11-eico + 0.002 1-acylglycerol-3P-5-tetrade + 0.002 1-acylglycerol-3P-6,9,12,15,18,21-tetra + 0.002 1-acylglycerol-3P-6,9,12,15,18-tetraco + 0.002 1-acylglycerol-3P-6,9,12,15-octa + 0.002 1-acylglycerol-3P-6,9-octa + 0.002 1-acylglycerol-3P-7,10,13,16,19-docosa + 0.002 1-acylglycerol-3P-7,10,13,16-docosa + 0.0358 1-acylglycerol-3P-7-hexade + 0.002 1-acylglycerol-3P-7-octade + 0.002 1-acylglycerol-3P-7-tetrade + 0.002 1-acylglycerol-3P-8,11,14,17-eico + 0.002 1-acylglycerol-3P-8,11-eico + 0.002 1-acylglycerol-3P-9,12,15,18,21-tetra + 0.002 1-acylglycerol-3P-9,12,15,18-tetraco + 0.002 1-acylglycerol-3P-9-eicose + 0.002 1-acylglycerol-3P-9-heptade + 0.002 1-acylglycerol-3P-9-octade + 0.002 1-acylglycerol-3P-9-tetrade + 0.0136 1-acylglycerol-3P-arach + 0.0453 1-acylglycerol-3P-cis-vac + 0.002 1-acylglycerol-3P-dihomo-gamma + 0.002 1-acylglycerol-3P-docosa + 0.002 1-acylglycerol-3P-eico + 0.002 1-acylglycerol-3P-gamma-lin + 0.002 1-acylglycerol-3P-heneico + 0.002 1-acylglycerol-3P-heptade + 0.002 1-acylglycerol-3P-hexacosa + 0.002 1-acylglycerol-3P-hexecose + 0.002 1-acylglycerol-3P-laur + 0.025 1-acylglycerol-3P-lin + 0.0075 1-acylglycerol-3P-linolen + 0.011 1-acylglycerol-3P-myrist + 0.002 1-acylglycerol-3P-nanode + 0.061 1-acylglycerol-3P-ol + 0.557 1-acylglycerol-3P-palm + 0.002 1-acylglycerol-3P-palmn + 0.002 1-acylglycerol-3P-pentade + 0.138 1-acylglycerol-3P-stea + 0.002 1-acylglycerol-3P-tetraco + 0.002 1-acylglycerol-3P-trico + 0.002 1-acylglycerol-3P-tridec → 1-acylglycerol-3P-LD-SM pool in the cytosol. HMR_0560, no gene assigned.
- 0.0001 1-acylglycerol-3P-10,13,16,19-doco + 0.0001 1-acylglycerol-3P-10,13,16-docosa + 0.0001 1-acylglycerol-3P-10-heptade + 0.0001 1-acylglycerol-3P-11,14,17-eico + 0.0001 1-acylglycerol-3P-11,14-eicosa + 0.0001 1-acylglycerol-3P-11-docose + 0.0001 1-acylglycerol-3P-11-eico + 0.0001 1-acylglycerol-3P-12,15,18,21-tetra + 0.0001 1-acylglycerol-3P-13,16,19-doco + 0.0001 1-acylglycerol-3P-13,16-docosa + 0.0001 1-acylglycerol-3P-13-docose + 0.0001 1-acylglycerol-3P-13-eicose + 0.0001 1-acylglycerol-3P-13-octade + 0.0001 1-acylglycerol-3P-15-tetra + 0.0081 1-acylglycerol-3P-4,7,10,13,16,19-doco + 0.0016 1-acylglycerol-3P-4,7,10,13,16-docosa + 0.0003 1-acylglycerol-3P-5,8,11,14,17-eico + 0.0001 1-acylglycerol-3P-5,8,11-eico + 0.0001 1-acylglycerol-3P-5-tetrade + 0.0001 1-acylglycerol-3P-6,9,12,15,18,21-tetra + 0.0001 1-acylglycerol-3P-6,9,12,15,18-tetraco + 0.0025 1-acylglycerol-3P-6,9,12,15-octa + 0.0001 1-acylglycerol-3P-6,9-octa + 0.0018 1-acylglycerol-3P-7,10,13,16,19-docosa + 0.0032 1-acylglycerol-3P-7,10,13,16-docosa + 0.0229 1-acylglycerol-3P-7-hexade + 0.0001 1-acylglycerol-3P-7-octade + 0.0001 1-acylglycerol-3P-7-tetrade + 0.0001 1-acylglycerol-3P-8,11,14,17-eico + 0.0001 1-acylglycerol-3P-8,11-eico + 0.0001 1-acylglycerol-3P-9,12,15,18,21-tetra + 0.0001 1-acylglycerol-3P-9,12,15,18-tetraco + 0.0001 1-acylglycerol-3P-9-eicose + 0.0001 1-acylglycerol-3P-9-heptade + 0.0001 1-acylglycerol-3P-9-octade + 0.0001 1-acylglycerol-3P-9-tetrade + 0.0521 1-acylglycerol-3P-arach + 0.0217 1-acylglycerol-3P-cis-vac + 0.0023 1-acylglycerol-3P-dihomo-gamma + 0.0001 1-acylglycerol-3P-docosa + 0.0001 1-acylglycerol-3P-eico + 0.003 1-acylglycerol-3P-gamma-lin + 0.0001 1-acylglycerol-3P-heneico + 0.0001 1-acylglycerol-3P-heptade + 0.0001 1-acylglycerol-3P-hexacosa + 0.0001 1-acylglycerol-3P-hexecose + 0.0001 1-acylglycerol-3P-laur + 0.281 1-acylglycerol-3P-lin + 0.0119 1-acylglycerol-3P-linolen + 0.0024 1-acylglycerol-3P-myrist + 0.0001 1-acylglycerol-3P-nanode + 0.4226 1-acylglycerol-3P-ol + 0.12 1-acylglycerol-3P-palm + 0.0001 1-acylglycerol-3P-palmn + 0.0001 1-acylglycerol-3P-pentade + 0.0384 1-acylglycerol-3P-stea + 0.0001 1-acylglycerol-3P-tetraco + 0.0001 1-acylglycerol-3P-trico + 0.0001 1-acylglycerol-3P-tridec → 1-acylglycerol-3P-bile-PC pool in the cytosol. HMR_0561, no gene assigned.
- fatty acid-LD-PE pool → 0.0005 (10Z)-heptadecenoic acid + 0.0005 (11Z,14Z)-eicosadienoic acid + 0.0005 (11Z,14Z,17Z)-eicosatrienoic acid + 0.0005 (13Z)-eicosenoic acid + 0.0005 (13Z)-octadecenoic acid + 0.0005 (13Z,16Z)-docosadienoic acid + 0.0052 (4Z,7Z,10Z,13Z,16Z)-DPA + 0.0005 (6Z,9Z)-octadecadienoic acid + 0.0005 (6Z,9Z,12Z,15Z,18Z)-TPA + 0.0005 (6Z,9Z,12Z,15Z,18Z,21Z)-THA + 0.0005 (7Z)-octadecenoic acid + 0.0005 (7Z)-tetradecenoic acid + 0.0005 (9E)-tetradecenoic acid + 0.0005 (9Z,12Z,15Z,18Z)-TTA + 0.0005 (9Z,12Z,15Z,18Z,21Z)-TPA + 0.0005 10,13,16,19-docosatetraenoic acid + 0.0005 10,13,16-docosatriynoic acid + 0.0005 12,15,18,21-tetracosatetraenoic acid + 0.0005 13,16,19-docosatrienoic acid + 0.0005 7-palmitoleic acid + 0.0005 8,11-eicosadienoic acid + 0.0005 9-eicosenoic acid + 0.0005 9-heptadecylenic acid + 0.0007 adrenic acid + 0.2125 arachidonate + 0.0005 behenic acid + 0.0005 cerotic acid + 0.0005 cis-cetoleic acid + 0.0005 cis-erucic acid + 0.0005 cis-gondoic acid + 0.0285 cis-vaccenic acid + 0.0459 DHA + 0.0411 dihomo-gamma-linolenate + 0.0067 DPA + 0.0005 eicosanoate + 0.0005 elaidate + 0.0221 EPA + 0.0011 gamma-linolenate + 0.0005 henicosanoic acid + 0.0005 lauric acid + 0.0005 lignocerate + 0.1312 linoleate + 0.0166 linolenate + 0.0005 margaric acid + 0.0005 mead acid + 0.0319 myristic acid + 0.0005 nervonic acid + 0.0005 nonadecylic acid + 0.0619 oleate + 0.0163 omega-3-arachidonic acid + 0.1243 palmitate + 0.0327 palmitolate + 0.0005 pentadecylic acid + 0.0005 physeteric acid + 0.1983 stearate + 0.0025 stearidonic acid + 0.0005 tricosanoic acid + 0.0005 tridecylic acid + 0.0005 ximenic acid in the cytosol. HMR_0689, no gene assigned.
- HDL remnant → 2 apoA1 + 20 cholesterol + 160 cholesterol-ester pool + 90 PC-LD pool + 25 PE-LD pool + 30 PS-LD pool + 75 SM pool in the lysosome. HMR_5233, no gene assigned.
- LDL remnant → 25 2-lysolecithin pool + apoB100 + 110 CDP-diacylglycerol-LD-PI pool + 680 cholesterol + 1515 cholesterol-ester pool + 425 PC-LD pool + 30 PE-LD pool + 160 SM pool in the lysosome. HMR_5238, no gene assigned.
- chylomicron remnant [lysosome] → 2-lysolecithin pool [lysosome] + apoB48 [lysosome] + apoE [lysosome] + 2 cholesterol [lysosome] + 3 cholesterol-ester pool [lysosome] + PC-LD pool [lysosome] + PE-LD pool [lysosome] + PI pool [lysosome] + PS-LD pool [lysosome] + SM pool [cytosol] + 90 TAG-LD pool [lysosome]. HMR_5247, no gene assigned.
- fatty acid-LD-TG2 pool → 0.0001 (10Z)-heptadecenoic acid + 0.0001 (11Z,14Z)-eicosadienoic acid + 0.0001 (11Z,14Z,17Z)-eicosatrienoic acid + 0.0001 (13Z)-eicosenoic acid + 0.0001 (13Z)-octadecenoic acid + 0.0001 (13Z,16Z)-docosadienoic acid + 0.0016 (4Z,7Z,10Z,13Z,16Z)-DPA + 0.0001 (6Z,9Z)-octadecadienoic acid + 0.0001 (6Z,9Z,12Z,15Z,18Z)-TPA + 0.0001 (6Z,9Z,12Z,15Z,18Z,21Z)-THA + 0.0001 (7Z)-octadecenoic acid + 0.0001 (7Z)-tetradecenoic acid + 0.0001 (9E)-tetradecenoic acid + 0.0001 (9Z,12Z,15Z,18Z)-TTA + 0.0001 (9Z,12Z,15Z,18Z,21Z)-TPA + 0.0001 10,13,16,19-docosatetraenoic acid + 0.0001 10,13,16-docosatriynoic acid + 0.0001 12,15,18,21-tetracosatetraenoic acid + 0.0001 13,16,19-docosatrienoic acid + 0.0001 7-palmitoleic acid + 0.0001 8,11-eicosadienoic acid + 0.0001 9-eicosenoic acid + 0.0001 9-heptadecylenic acid + 0.0032 adrenic acid + 0.0521 arachidonate + 0.0001 behenic acid + 0.0001 cerotic acid + 0.0001 cis-cetoleic acid + 0.0001 cis-erucic acid + 0.0001 cis-gondoic acid + 0.0217 cis-vaccenic acid + 0.0081 DHA + 0.0023 dihomo-gamma-linolenate + 0.0018 DPA + 0.0001 eicosanoate + 0.0001 elaidate + 0.0003 EPA + 0.003 gamma-linolenate + 0.0001 henicosanoic acid + 0.0001 lauric acid + 0.0001 lignocerate + 0.281 linoleate + 0.0119 linolenate + 0.0001 margaric acid + 0.0001 mead acid + 0.0024 myristic acid + 0.0001 nervonic acid + 0.0001 nonadecylic acid + 0.4226 oleate + 0.0001 omega-3-arachidonic acid + 0.12 palmitate + 0.0229 palmitolate + 0.0001 pentadecylic acid + 0.0001 physeteric acid + 0.0384 stearate + 0.0025 stearidonic acid + 0.0001 tricosanoic acid + 0.0001 tridecylic acid + 0.0001 ximenic acid in the cytosol. HMR_0686, no gene assigned.

Genes: ABHD12, ABHD6, LPL, PLIN3, FITM1, PLIN2, BSCL2, FITM2, PRKACA, PRKACB, FABP4, PPP1CA, PPP1CC, PPP1CB